One subsystem of iSbBS512_1146 (pascalaldo/bigg_models_data), a genome-scale metabolic model of an organism or community that the file does not name: 26 reactions and 22 genes.

- 5-amino-1-(5-phospho-D-ribosyl)imidazole-4-carboxylate <=> 5-phosphoribosyl-5-carboxyaminoimidazole in the cytosol. phosphoribosylaminoimidazole carboxylase (mutase rxn) (EC 5.4.99.18), encoded by SbBS512_E0451.
- Carbamoyl phosphate + L-Aspartate => N-Carbamoyl-L-aspartate + H+ + Phosphate in the cytosol. aspartate carbamoyltransferase (EC 2.1.3.2), encoded by (SbBS512_E4839 and SbBS512_E4838) or SbBS512_E4838.
- H2O + (S)-Dihydroorotate <=> N-Carbamoyl-L-aspartate + H+ in the cytosol. dihydroorotase (EC 3.5.2.3), encoded by SbBS512_E2265.
- L-Glutamine + UTP + ATP + H2O => ADP + CTP + 2 H+ + L-Glutamate + Phosphate in the cytosol. CTP synthase (glutamine) (EC 6.3.4.2), encoded by SbBS512_E3093.
- Ubiquinone-8 + (S)-Dihydroorotate => Orotate + Ubiquinol-8 in the cytosol. dihydoorotic acid dehydrogenase (quinone8), encoded by SbBS512_E2372.
- Orotidine 5'-phosphate + Diphosphate <=> 5-Phospho-alpha-D-ribose 1-diphosphate + Orotate in the cytosol. orotate phosphoribosyltransferase (EC 2.4.2.10), encoded by SbBS512_E4067.
- L-Glutamine + 5-Phospho-alpha-D-ribose 1-diphosphate + H2O => L-Glutamate + 5-Phospho-beta-D-ribosylamine + Diphosphate in the cytosol. glutamine phosphoribosyldiphosphate amidotransferase (EC 2.4.2.14), encoded by SbBS512_E2690.
- ATP + Glycine + 5-Phospho-beta-D-ribosylamine <=> ADP + H+ + N1-(5-Phospho-D-ribosyl)glycinamide + Phosphate in the cytosol. phosphoribosylglycinamide synthase (EC 6.3.4.13), encoded by SbBS512_E4496.
- N1-(5-Phospho-D-ribosyl)glycinamide + 10-Formyltetrahydrofolate <=> 5,6,7,8-Tetrahydrofolate + H+ + N2-Formyl-N1-(5-phospho-D-ribosyl)glycinamide in the cytosol. phosphoribosylglycinamide formyltransferase (EC 2.1.2.2), encoded by SbBS512_E2874.
- L-Glutamine + H2O + ATP + N2-Formyl-N1-(5-phospho-D-ribosyl)glycinamide => ADP + H+ + 2-(Formamido)-N1-(5-phospho-D-ribosyl)acetamidine + L-Glutamate + Phosphate in the cytosol. phosphoribosylformylglycinamidine synthase (EC 6.3.5.3), encoded by SbBS512_E2922.
- ATP + 2-(Formamido)-N1-(5-phospho-D-ribosyl)acetamidine => ADP + 5-amino-1-(5-phospho-D-ribosyl)imidazole + 2 H+ + Phosphate in the cytosol. phosphoribosylaminoimidazole synthase (EC 6.3.3.1), encoded by SbBS512_E2873.
- Bicarbonate + ATP + 5-amino-1-(5-phospho-D-ribosyl)imidazole => ADP + H+ + Phosphate + 5-phosphoribosyl-5-carboxyaminoimidazole in the cytosol. phosphoribosylaminoimidazole carboxylase (EC 6.3.4.18), encoded by SbBS512_E0452.
- 5-Amino-1-(5-Phospho-D-ribosyl)imidazole-4-carboxamide + 10-Formyltetrahydrofolate <=> 5,6,7,8-Tetrahydrofolate + 5-Formamido-1-(5-phospho-D-ribosyl)imidazole-4-carboxamide in the cytosol. phosphoribosylaminoimidazolecarboxamide formyltransferase (EC 2.1.2.3), encoded by SbBS512_E4498.
- IMP + H2O <=> 5-Formamido-1-(5-phospho-D-ribosyl)imidazole-4-carboxamide in the cytosol. IMP cyclohydrolase (EC 2.1.2.3, 3.5.4.10), encoded by SbBS512_E4498.
- Formate + ATP + N1-(5-Phospho-D-ribosyl)glycinamide => ADP + H+ + N2-Formyl-N1-(5-phospho-D-ribosyl)glycinamide + Phosphate in the cytosol. GAR transformylase-T (EC 2.1.2, 2.1.2.-), encoded by SbBS512_E2124.
- (S)-Dihydroorotate + Menaquinone 8 => Orotate + Menaquinol 8 in the cytosol. dihydroorotic acid (menaquinone-8), encoded by SbBS512_E2372.
- H+ + Orotidine 5'-phosphate => CO2 + UMP in the cytosol. orotidine-5'-phosphate decarboxylase (EC 4.1.1.23), encoded by SbBS512_E1510.
- 5-amino-1-(5-phospho-D-ribosyl)imidazole-4-carboxylate + ATP + L-Aspartate => ADP + (S)-2-[5-Amino-1-(5-phospho-D-ribosyl)imidazole-4-carboxamido]succinate + H+ + Phosphate in the cytosol. phosphoribosylaminoimidazolesuccinocarboxamide synthase (EC 6.3.2.6), encoded by SbBS512_E2848.
- (S)-2-[5-Amino-1-(5-phospho-D-ribosyl)imidazole-4-carboxamido]succinate <=> 5-Amino-1-(5-Phospho-D-ribosyl)imidazole-4-carboxamide + Fumarate in the cytosol. adenylosuccinate lyase (EC 4.3.2.2), encoded by SbBS512_E1309.
- N6-(1,2-Dicarboxyethyl)-AMP <=> Fumarate + AMP in the cytosol. adenylsuccinate lyase (EC 4.3.2.2), encoded by SbBS512_E1309.
- (S)-Dihydroorotate + Fumarate => Succinate + Orotate in the cytosol. Fumarate dependent DHORD (EC 1.3.98.1), no gene assigned.
- 5-amino-1-(5-phospho-D-ribosyl)imidazole-4-carboxylate + ATP + L-Aspartate <=> ADP + (S)-2-[5-Amino-1-(5-phospho-D-ribosyl)imidazole-4-carboxamido]succinate + H+ + Phosphate in the cytosol. phosphoribosylaminoimidazolesuccinocarboxamide synthase, encoded by SbBS512_E2848.
- GTP + IMP + L-Aspartate => GDP + 2 H+ + Phosphate + N6-(1,2-Dicarboxyethyl)-AMP in the cytosol. adenylosuccinate synthase (EC 6.3.4.4), encoded by SbBS512_E4708.
- 2 H+ + GMP + NADPH => IMP + Ammonium + NADP+ in the cytosol. GMP reductase (EC 1.7.1.7), encoded by SbBS512_E0097.
- IMP + H2O + NAD+ => H+ + NADH + Xanthosine 5'-phosphate in the cytosol. IMP dehydrogenase (EC 1.1.1.205), encoded by SbBS512_E2883.
- L-Glutamine + H2O + ATP + Xanthosine 5'-phosphate => AMP + 2 H+ + GMP + L-Glutamate + Diphosphate in the cytosol. GMP synthase (EC 6.3.5.2), encoded by SbBS512_E2882.

Genes: SbBS512_E1309, SbBS512_E4708, SbBS512_E4498, SbBS512_E0452, SbBS512_E0451, SbBS512_E4839, SbBS512_E4838, SbBS512_E3093, SbBS512_E2372, SbBS512_E2265, SbBS512_E2874, SbBS512_E2124, SbBS512_E2690, SbBS512_E0097, SbBS512_E2882, SbBS512_E2883, SbBS512_E1510, SbBS512_E4067, SbBS512_E4496, SbBS512_E2873, SbBS512_E2848, SbBS512_E2922

Subsystem: Purine and Pyrimidine Biosynthesis